AGORA2 Escherichia coli KTE60: ROS detoxification
Organism: Escherichia coli KTE60
3 reactions and 8 genes.

reaction | equation | compartment | EC | gene rule | PMID
Superoxide Dismutase | 2 H+ + 2 superoxide => Hydrogen peroxide + O2 | cytosol | 1.15.1.1 | A1SS_RS10485 or (A1SS_RS02130 or WP_000007283.1) or A1SS_RS02175 or WP_001298528.1 | -
hydrogen peroxide reductase (thioredoxin) | Hydrogen peroxide + Reduced thioredoxin => 2 H2O + Oxidized thioredoxin | cytosol | 1.11.1.7 | A1SS_RS11385 | -
Hydrogen-Peroxide:Hydrogen-Peroxide Oxidoreductase Ec:1.11.1.6 | 2 Hydrogen peroxide => 2 H2O + O2 | cytosol | 1.11.1.6 | (A1SS_RS01530 or A1SS_RS10295) or (A1SS_RS10295 or A1SS_RS01530) | -

Genes: A1SS_RS10485, A1SS_RS02130, WP_000007283.1, A1SS_RS02175, WP_001298528.1, A1SS_RS11385, A1SS_RS01530, A1SS_RS10295